Pathway: D-Amino acid metabolism - Enterobacter sp. T2
KEGG pathway enz00470
Organism: Enterobacter sp. T2 (Prokaryotes > Bacteria > Enterobacteria > Enterobacter)
Genes are placed on KEGG's reference pathway by orthology. The organism may not use every step.
Only part of this genome's gene assignments is listed here.
Class: Metabolism > Metabolism of other amino acids

[Reactions]
- L-Arginine <=> D-Arginine (R00567, EC 5.1.1.10). Catalysed by amino-acid racemase: G0034_18520.
- L-Alanine <=> D-Alanine (R00401, EC 5.1.1.1). Catalysed by alanine racemase: alr (G0034_01435), dadX (G0034_13265).
- D-Alanine => D-Alanyl-D-alanine. ATP + 2 D-Alanine <=> ADP + Orthophosphate + D-Alanyl-D-alanine (R01150, EC 6.3.2.4). Catalysed by D-alanine-D-alanine ligase: G0034_03665, ddlA (G0034_04645).
- D-Alanine => O-D-Alanyl-poly(ribitol phosphate). ATP + D-Alanine + Poly(ribitol phosphate) <=> AMP + Diphosphate + O-D-Alanyl-poly(ribitol phosphate) (R02718, EC 6.1.1.13). Catalysed by D-alanine--poly(phosphoribitol) ligase subunit 1: G0034_07760; D-alanine--poly(phosphoribitol) ligase subunit 2: G0034_07755.
- L-Glutamine <=> D-Glutamine (R00579, EC 5.1.1.10). Catalysed by amino-acid racemase: G0034_18520.
- D-Glutamine => D-Glutamate. D-Glutamine + H2O <=> D-Glutamate + Ammonia (R01579, EC 3.5.1.2). Catalysed by glutaminase: glsB (G0034_11200).
- D-Glutamate => UDP-N-acetylmuramoyl-L-alanyl-D-glutamate. ATP + UDP-N-acetylmuramoyl-L-alanine + D-Glutamate <=> ADP + Orthophosphate + UDP-N-acetylmuramoyl-L-alanyl-D-glutamate (R02783, EC 6.3.2.9). Catalysed by UDP-N-acetylmuramoylalanine--D-glutamate ligase: murD (G0034_03645).
- N-Acetyl-D-glutamate <=> N-Acetyl-L-glutamate (R13097, EC 5.1.1.25). Catalysed by L-Ala-D/L-Glu epimerase / N-acetyl-D-glutamate racemase: ycjG (G0034_12230).
- L-Glutamate <=> D-Glutamate (R00260, EC 5.1.1.3). Catalysed by glutamate racemase: murI (G0034_22460).
- L-Serine <=> D-Serine (R00589, EC 5.1.1.10). Catalysed by amino-acid racemase: G0034_18520.
- D-Serine <=> Pyruvate. D-Serine <=> Pyruvate + Ammonia (R00221, EC 4.3.1.18). Catalysed by D-serine dehydratase: dsdA (G0034_00115).
- L-Ornithine <=> D-Ornithine (R00672, EC 5.1.1.10). Catalysed by amino-acid racemase: G0034_18520.
- D-Phenylalanine => Phenylpyruvate. D-Phenylalanine + H2O + Quinone <=> Phenylpyruvate + Ammonia + Hydroquinone (R01374, EC 1.4.5.1). Catalysed by D-amino-acid dehydrogenase: G0034_13270.
- L-Cysteine <=> D-Cysteine (R00903, EC 5.1.1.10). Catalysed by amino-acid racemase: G0034_18520.
- D-Cysteine => Pyruvate. D-Cysteine + H2O <=> Hydrogen sulfide + Ammonia + Pyruvate (R01874, EC 4.4.1.15). Catalysed by D-cysteine desulfhydrase: dcyD (G0034_14255).
- LL-2,6-Diaminoheptanedioate <=> meso-2,6-Diaminoheptanedioate (R02735, EC 5.1.1.7). Catalysed by diaminopimelate epimerase: dapF (G0034_22225).
- meso-2,6-Diaminoheptanedioate => L-Lysine. meso-2,6-Diaminoheptanedioate <=> L-Lysine + CO2 (R00451, EC 4.1.1.20). Catalysed by diaminopimelate decarboxylase: lysA (G0034_18510).
- L-Lysine <=> D-Lysine (R00460, EC 5.1.1.10). Catalysed by amino-acid racemase: G0034_18520.
